Methylglyoxal Metabolism in an organism or community that the file does not name
Subsystem of P1_B7 (Mvgnu/glyclact), a genome-scale metabolic model of an organism or community that the file does not name. It holds 7 reactions and 14 genes.
The model file names no subsystems; reactions are grouped by the subsystem or pathway that their identifiers have in BiGG, VMH, KEGG or MetaCyc, so a group may be only a fragment of its pathway.

reaction | equation | compartment | EC | gene rule | PMID
Aminoacetone:oxygen oxidoreductase(deaminating)(flavin-containing) | Aminoacetone + H2O + O2 → Hydrogen peroxide + Methylglyoxal + Ammonium | cytosol | 1.4.3.21, 1.4.3.4, 1.4.3.6 | - | -
Aldose reductase (methylglyoxal) | H+ + Methylglyoxal + NADPH → Acetol cytosol + NADP+ | cytosol | 1.1.1.- | OAECIDCC_00805 or OAECIDCC_01262 or OAECIDCC_01674 or OAECIDCC_02413 or OAECIDCC_02677 or OAECIDCC_02687 or OAECIDCC_03798 | -
D-Lactaldehyde:NAD+ 1-oxidoreductase | H+ + Methylglyoxal + NADH → D-Lactaldehyde + NAD+ | cytosol | 1.1.1.78, 1.1.1.79 | OAECIDCC_03310 | -
Lacaldehyde reductase (R-propane-1,2-diol forming) | H+ + D-Lactaldehyde + NADH ⇌ (R)-Propane-1,2-diol + NAD+ | cytosol | 1.1.1.77 | OAECIDCC_02736 | -
Lactoylglutathione lyase | Reduced glutathione + Methylglyoxal → (R)-S-Lactoylglutathione | cytosol | 4.4.1.5 | OAECIDCC_01415 or OAECIDCC_03172 | -
Hydroxyacylglutathione hydrolase | H2O + (R)-S-Lactoylglutathione → Reduced glutathione + H+ + D-Lactate | cytosol | 3.1.2.6 | OAECIDCC_02879 or OAECIDCC_03792 | -
Methylglyoxal synthase | Dihydroxyacetone phosphate → Methylglyoxal + Phosphate | cytosol | 4.2.3.3 | OAECIDCC_02923 (can also be spontaneous) | -

Genes: OAECIDCC_00805, OAECIDCC_01262, OAECIDCC_01674, OAECIDCC_02413, OAECIDCC_02677, OAECIDCC_02687, OAECIDCC_03798, OAECIDCC_02879, OAECIDCC_03792, OAECIDCC_03310, OAECIDCC_02736, OAECIDCC_01415, OAECIDCC_03172, OAECIDCC_02923